Glycerophospholipid metabolism in Enterococcus faecium VAN 335
Subsystem of AGORA2 Enterococcus faecium VAN 335, a genome-scale metabolic model of Enterococcus faecium VAN 335, version 2.01. It holds 112 reactions and 21 genes.

1. 14-methyl-hexa-decanoyl-ACP[acyl-carrier-protein] transferase (AIHPDCOATA), EC 2.3.1.180
   14-methyl-hexa-decanoyl-ACP + Coenzyme A ⇌ acyl carrier protein + fa12coa,Anteiso-C17:0 CoA Anteisoheptadecanoyl-CoA  (cytosol)
   Genes: SKW_RS16125 or SKW_RS10965
   MetaNetX MNXR53361

2. 2-methylbutanoyl-CoA[acyl-carrier-protein] transferase (2MBCOATA), EC 2.3.1.180
   2-methylbutanoyl-CoA(4-) + acyl carrier protein ⇌ 2-methylbutanoyl-ACP,2-methylbutyryl-ACP + Coenzyme A  (cytosol)
   Genes: SKW_RS10965 or SKW_RS16125
   MetaNetX MNXR53357

3. 12-methyl-tetra-decanoyl-ACP[acyl-carrier-protein] transferase (AIPDCOATA), EC 2.3.1.180
   12-methyl-tetra-decanoyl-ACP + Coenzyme A ⇌ acyl carrier protein + fa4coa,Anteiso-C15:0 CoA Anteisopentadecanoyl-CoA  (cytosol)
   Genes: SKW_RS10965 or SKW_RS16125
   MetaNetX MNXR53360

4. 2-methylpropionyl-CoA[acyl-carrier-protein] transferase (IBCOATA), EC 2.3.1.180
   acyl carrier protein + isobutyryl-CoA(4-) ⇌ 2-methylpropionyl-ACP,isobutyryl-ACP + Coenzyme A  (cytosol)
   Genes: SKW_RS16125 or SKW_RS10965
   MetaNetX MNXR53359

5. 14-methyl-pentadecanoyl-ACP[acyl-carrier-protein] transferase (IHDCOATA), EC 2.3.1.180
   14-methyl-pentadecanoyl-ACP + Coenzyme A ⇌ acyl carrier protein + fa6coa,Iso-C16:0 CoA Isohexadecanoyl-CoA  (cytosol)
   Genes: SKW_RS10965 or SKW_RS16125
   MetaNetX MNXR53365

6. 15-methyl-hexa-decanoyl-ACP[acyl-carrier-protein] transferase (IHPDCOATA), EC 2.3.1.180
   15-methyl-hexa-decanoyl-ACP + Coenzyme A ⇌ acyl carrier protein + fa11coa, Iso-C17:0 CoA Isoheptadecanoyl-CoA  (cytosol)
   Genes: SKW_RS16125 or SKW_RS10965
   MetaNetX MNXR53363

7. 13-methyl-tetra-decanoyl-ACP[acyl-carrier-protein] transferase (IPDCOATA), EC 2.3.1.180
   13-methyl-tetra-decanoyl-ACP + Coenzyme A ⇌ acyl carrier protein + fa3coa,Iso-C15:0 CoA Isopentadecanoyl-CoA  (cytosol)
   Genes: SKW_RS10965 or SKW_RS16125
   MetaNetX MNXR53362

8. 12-methyl-tridecanoyl-ACP[acyl-carrier-protein] transferase (ITDCOATA), EC 2.3.1.180
   12-methyl-tridecanoyl-ACP + Coenzyme A ⇌ acyl carrier protein + fa1coa,Iso-C14:0 CoA Isotetradecanoyl-CoA  (cytosol)
   Genes: SKW_RS10965 or SKW_RS16125
   MetaNetX MNXR53364

9. 3-methylbutanoyl-CoA[acyl-carrier-protein] transferase (IVCOATA), EC 2.3.1.180
   acyl carrier protein + Isovaleryl-CoA ⇌ 3-methylbutanoyl-ACP,isovaleryl-ACP + Coenzyme A  (cytosol)
   Genes: SKW_RS10965 or SKW_RS16125
   MetaNetX MNXR53358

10. hexadecanoyl-ACP[acyl-carrier-protein] transferase (PMTCOATA), EC 2.3.1.180
   Coenzyme A + Palmitoyl-ACP (n-C16:0ACP) ⇌ acyl carrier protein + Palmitoyl-CoA (n-C16:0CoA)  (cytosol)
   Genes: SKW_RS10965 or SKW_RS16125
   MetaNetX MNXR78083

11. stearyl-ACP[acyl-carrier-protein] transferase (STCOATA), EC 2.3.1.180
   Coenzyme A + Octadecanoyl-ACP (n-C18:0ACP) ⇌ acyl carrier protein + Stearoyl-CoA (n-C18:0CoA)  (cytosol)
   Genes: SKW_RS16125 or SKW_RS10965
   MetaNetX MNXR53368

12. tetradecanoyl-ACP[acyl-carrier-protein] transferase (TDCOATA), EC 2.3.1.180
   Coenzyme A + Myristoyl-ACP (n-C14:0ACP) ⇌ acyl carrier protein + Tetradecanoyl-CoA (n-C14:0CoA)  (cytosol)
   Genes: SKW_RS16125 or SKW_RS10965
   MetaNetX MNXR53366

13. myristoyl-1-acylglycerol-3-phosphate O-acyltransferase (ACOAAGPAT140), EC 2.3.1.51
   1-tetradecanoyl-sn-glycerol 3-phosphate + Tetradecanoyl-CoA (n-C14:0CoA) → Coenzyme A + 1,2-ditetradecanoyl-sn-glycerol 3-phosphate  (cytosol)
   Genes: SKW_RS08060
   MetaNetX MNXR94333

14. CDP-diacylglycerol synthetase (n-C14:0) (DASYN140), EC 2.7.7.41
   CTP + proton + 1,2-ditetradecanoyl-sn-glycerol 3-phosphate → CDP-1,2-ditetradecanoylglycerol + Diphosphate  (cytosol)
   Genes: SKW_RS11920
   MetaNetX MNXR82152

15. Phosphatidylglycerol synthase (n-C14:0) (PGSA140), EC 2.7.8.5
   CDP-1,2-ditetradecanoylglycerol + Glycerol 3-phosphate → CMP + proton + Phosphatidylglycerophosphate (ditetradecanoyl, n-C14:0)  (cytosol)
   Genes: SKW_RS07300 or SKW_RS16325
   MetaNetX MNXR69693

16. stearoyl-1-acylglycerol-3-phosphate O-acyltransferase (ACOAAGPAT180), EC 2.3.1.51
   1-octadecanoyl-sn-glycerol 3-phosphate + Stearoyl-CoA (n-C18:0CoA) → Coenzyme A + 1,2-dioctadecanoyl-sn-glycerol 3-phosphate  (cytosol)
   Genes: SKW_RS08060
   MetaNetX MNXR94334

17. CDP-diacylglycerol synthetase (n-C18:0) (DASYN180), EC 2.7.7.41
   CTP + proton + 1,2-dioctadecanoyl-sn-glycerol 3-phosphate → CDP-1,2-dioctadecanoylglycerol + Diphosphate  (cytosol)
   Genes: SKW_RS11920
   MetaNetX MNXR82154

18. Phosphatidylglycerol synthase (n-C18:0) (PGSA180), EC 2.7.8.5
   CDP-1,2-dioctadecanoylglycerol + Glycerol 3-phosphate → CMP + proton + Phosphatidylglycerophosphate (dioctadecanoyl, n-C18:0)  (cytosol)
   Genes: SKW_RS16325 or SKW_RS07300
   MetaNetX MNXR69698

19. phosphatidylglycerol phosphate phosphatase (n-C18:0) (PGPP180), EC 3.1.3.27
   Water + Phosphatidylglycerophosphate (dioctadecanoyl, n-C18:0) → Phosphatidylglycerol (dioctadecanoyl, n-C18:0) + hydrogenphosphate  (cytosol)
   MetaNetX MNXR69686

20. stearoyl-cardiolipin synthase (CLPNS180), EC 2.7.8.-
   2 Phosphatidylglycerol (dioctadecanoyl, n-C18:0) ⇌ cardiolipin (tetraoctadecanoyl, n-C18:0) + Glycerol  (cytosol)
   Genes: SKW_RS04670 or SKW_RS15070
   MetaNetX MNXR80555

21. myristoyl-cardiolipin synthase (CLPNS140), EC 2.7.8.-
   2 Phosphatidylglycerol (ditetradecanoyl, n-C14:0) ⇌ cardiolipin (tetratetradecanoyl, n-C14:0) + Glycerol  (cytosol)
   Genes: SKW_RS15070 or SKW_RS04670
   MetaNetX MNXR94338

22. palmitoyl-cardiolipin synthase (CLPNS160), EC 2.7.8.-
   2 Phosphatidylglycerol (dihexadecanoyl, n-C16:0) ⇌ cardiolipin (tetrahexadecanoyl, n-C16:0) + Glycerol  (cytosol)
   Genes: SKW_RS04670 or SKW_RS15070
   MetaNetX MNXR80553

23. anteisopentadecanoyl-cardiolipin synthase (CLPNSAI15), EC 2.7.8.-
   2 Phosphatidylglycerol (12-methyl-tetradecanoyl, anteiso-C15) ⇌ cardiolipin (12-methyl-tetradecanoyl, anteiso-C15) + Glycerol  (cytosol)
   Genes: SKW_RS15070 or SKW_RS04670
   MetaNetX MNXR80560

24. anteisoheptadecanoyl-cardiolipin synthase (CLPNSAI17), EC 2.7.8.-
   2 Phosphatidylglycerol (14-methyl-hexadecanoyl, anteiso-C17) ⇌ cardiolipin (14-methyl-hexadecanoyl, anteiso-C17) + Glycerol  (cytosol)
   Genes: SKW_RS15070 or SKW_RS04670
   MetaNetX MNXR80557

25. isotetradecanoyl-cardiolipin synthase (CLPNSI14), EC 2.7.8.-
   2 Phosphatidylglycerol (12-methyltridecanoyl, iso-C14) ⇌ cardiolipin (12-methyl-tridecanoyl, iso-C14) + Glycerol  (cytosol)
   Genes: SKW_RS15070 or SKW_RS04670
   MetaNetX MNXR80558

26. isopentadecanoyl-cardiolipin synthase (CLPNSI15), EC 2.7.8.-
   2 Phosphatidylglycerol (13-methyltetradecanoyl, iso-C15) ⇌ cardiolipin (13-methyl-tetradecanoyl, iso-C15) + Glycerol  (cytosol)
   Genes: SKW_RS04670 or SKW_RS15070
   MetaNetX MNXR80559

27. isohexadecanoyl-cardiolipin synthase (CLPNSI16), EC 2.7.8.-
   2 Phosphatidylglycerol (14-methylpentadecanoyl, iso-C16) ⇌ cardiolipin (14-methyl-pentadecanoyl, iso-C16) + Glycerol  (cytosol)
   Genes: SKW_RS04670 or SKW_RS15070
   MetaNetX MNXR80561

28. isoheptadecanoyl-cardiolipin synthase (CLPNSI17), EC 2.7.8.-
   2 Phosphatidylglycerol (15-methyl-hexadecanoyl, iso-C17) ⇌ cardiolipin (15-methyl-hexadecanoyl, iso-C17) + Glycerol  (cytosol)
   Genes: SKW_RS15070 or SKW_RS04670
   MetaNetX MNXR80556

29. Glycerol dehydrogenase (GLYCDx), EC 1.1.1.6
   Glycerol + Nicotinamide adenine dinucleotide → glycerone + proton + Nicotinamide adenine dinucleotide - reduced  (cytosol)
   Genes: SKW_RS12970 or SKW_RS08920
   MetaNetX MNXR69172

30. Glycerol Kinase (GLYK), EC 2.7.1.30
   ATP + Glycerol → ADP + Glycerol 3-phosphate + proton  (cytosol)
   Genes: SKW_RS16305
   Rhea 21647; KEGG R00847; MetaNetX MNXR100348

31. glycerol-3-phosphate acyltransferase (C12:0) (G3PAT120), EC 2.3.1.15
   Dodecanoyl-ACP (n-C12:0ACP) + Glycerol 3-phosphate → 1-acyl-sn-glycerol 3-phosphate(2-) + acyl carrier protein  (cytosol)
   Genes: SKW_RS04000 and SKW_RS14725
   MetaNetX MNXR55513

32. 1-tetradecanoyl-sn-glycerol 3-phosphate O-acyltransferase (n-C12:0) (AGPAT120), EC 2.3.1.51
   1-acyl-sn-glycerol 3-phosphate(2-) + Dodecanoyl-ACP (n-C12:0ACP) → acyl carrier protein + 1,2-didodecanoyl-sn-glycerol 3-phosphate  (cytosol)
   Genes: SKW_RS08060
   MetaNetX MNXR68311

33. CDP-diacylglycerol synthetase (n-C12:0) (DASYN120), EC 2.7.7.41
   CTP + proton + 1,2-didodecanoyl-sn-glycerol 3-phosphate → CDP-1,2-didodecanoylglycerol + Diphosphate  (cytosol)
   Genes: SKW_RS11920
   MetaNetX MNXR68647

34. Phosphatidylglycerol synthase (n-C12:0) (PGSA120), EC 2.7.8.5
   CDP-1,2-didodecanoylglycerol + Glycerol 3-phosphate → CMP + proton + Phosphatidylglycerophosphate (didodecanoyl, n-C12:0)  (cytosol)
   Genes: SKW_RS07300 or SKW_RS16325
   MetaNetX MNXR69692

35. glycerol-3-phosphate acyltransferase (C14:0) (G3PAT140), EC 2.3.1.15
   Glycerol 3-phosphate + Myristoyl-ACP (n-C14:0ACP) → 1-tetradecanoyl-sn-glycerol 3-phosphate + acyl carrier protein  (cytosol)
   Genes: SKW_RS04000 and SKW_RS14725
   MetaNetX MNXR69065

36. 1-tetradecanoyl-sn-glycerol 3-phosphate O-acyltransferase (n-C14:0) (AGPAT140), EC 2.3.1.51
   1-tetradecanoyl-sn-glycerol 3-phosphate + Myristoyl-ACP (n-C14:0ACP) → acyl carrier protein + 1,2-ditetradecanoyl-sn-glycerol 3-phosphate  (cytosol)
   Genes: SKW_RS08060
   MetaNetX MNXR81582

37. glycerol-3-phosphate acyltransferase (C14:1) (G3PAT141), EC 2.3.1.15
   Glycerol 3-phosphate + cis-tetradec-7-enoyl-[acyl-carrier protein] (n-C14:1) → 1-tetradec-7-enoyl-sn-glycerol 3-phosphate + acyl carrier protein  (cytosol)
   Genes: SKW_RS14725 and SKW_RS04000
   MetaNetX MNXR69066

38. 1-tetradec-7-enoyl-sn-glycerol 3-phosphate O-acyltransferase (n-C14:1) (AGPAT141), EC 2.3.1.51
   1-tetradec-7-enoyl-sn-glycerol 3-phosphate + cis-tetradec-7-enoyl-[acyl-carrier protein] (n-C14:1) → acyl carrier protein + 1,2-ditetradec-7-enoyl-sn-glycerol 3-phosphate  (cytosol)
   Genes: SKW_RS08060
   MetaNetX MNXR68313

39. CDP-diacylglycerol synthetase (n-C14:1) (DASYN141), EC 2.7.7.41
   CTP + proton + 1,2-ditetradec-7-enoyl-sn-glycerol 3-phosphate → CDP-1,2-ditetradec-7-enoylglycerol + Diphosphate  (cytosol)
   Genes: SKW_RS11920
   MetaNetX MNXR68649

40. Phosphatidylglycerol synthase (n-C14:1) (PGSA141), EC 2.7.8.5
   CDP-1,2-ditetradec-7-enoylglycerol + Glycerol 3-phosphate → CMP + proton + Phosphatidylglycerophosphate (ditetradec-7-enoyl, n-C14:1)  (cytosol)
   Genes: SKW_RS16325 or SKW_RS07300
   MetaNetX MNXR69694

41. glycerol-3-phosphate acyltransferase (C16:0) (G3PAT160), EC 2.3.1.15
   Glycerol 3-phosphate + Palmitoyl-ACP (n-C16:0ACP) → 1-hexadecanoyl-sn-glycerol 3-phosphate + acyl carrier protein  (cytosol)
   Genes: SKW_RS04000 and SKW_RS14725
   MetaNetX MNXR69067

42. palmitoyl-1-acylglycerol-3-phosphate O-acyltransferase (ACOAAGPAT160), EC 2.3.1.51
   1-hexadecanoyl-sn-glycerol 3-phosphate + Palmitoyl-CoA (n-C16:0CoA) → Coenzyme A + 1,2-dihexadecanoyl-sn-glycerol 3-phosphate  (cytosol)
   Genes: SKW_RS08060
   MetaNetX MNXR94332

43. CDP-diacylglycerol synthetase (n-C16:0) (DASYN160), EC 2.7.7.41
   CTP + proton + 1,2-dihexadecanoyl-sn-glycerol 3-phosphate → CDP-1,2-dihexadecanoylglycerol + Diphosphate  (cytosol)
   Genes: SKW_RS11920
   MetaNetX MNXR82153

44. Phosphatidylglycerol synthase (n-C16:0) (PGSA160), EC 2.7.8.5
   CDP-1,2-dihexadecanoylglycerol + Glycerol 3-phosphate → CMP + proton + Phosphatidylglycerophosphate (dihexadecanoyl, n-C16:0)  (cytosol)
   Genes: SKW_RS16325 or SKW_RS07300
   MetaNetX MNXR69695

45. 1-hexadecanoyl-sn-glycerol 3-phosphate O-acyltransferase (n-C16:0) (AGPAT160), EC 2.3.1.51
   1-hexadecanoyl-sn-glycerol 3-phosphate + Palmitoyl-ACP (n-C16:0ACP) → acyl carrier protein + 1,2-dihexadecanoyl-sn-glycerol 3-phosphate  (cytosol)
   Genes: SKW_RS08060
   MetaNetX MNXR81583

46. glycerol-3-phosphate acyltransferase (C16:1) (G3PAT161), EC 2.3.1.15
   Glycerol 3-phosphate + cis-hexadec-9-enoyl-[acyl-carrier protein] (n-C16:1) → 1-hexadec-9-enoyl-sn-glycerol 3-phosphate + acyl carrier protein  (cytosol)
   Genes: SKW_RS04000 and SKW_RS14725
   MetaNetX MNXR82925

47. 1-hexadec-7-enoyl-sn-glycerol 3-phosphate O-acyltransferase (n-C16:1) (AGPAT161), EC 2.3.1.51
   1-hexadec-9-enoyl-sn-glycerol 3-phosphate + cis-hexadec-9-enoyl-[acyl-carrier protein] (n-C16:1) → acyl carrier protein + 1,2-dihexadec-9-enoyl-sn-glycerol 3-phosphate  (cytosol)
   Genes: SKW_RS08060
   MetaNetX MNXR81585

48. CDP-diacylglycerol synthetase (n-C16:1) (DASYN161), EC 2.7.7.41
   CTP + proton + 1,2-dihexadec-9-enoyl-sn-glycerol 3-phosphate → CDP-1,2-dihexadec-9-enoylglycerol + Diphosphate  (cytosol)
   Genes: SKW_RS11920
   MetaNetX MNXR68652

49. Phosphatidylglycerol synthase (n-C16:1) (PGSA161), EC 2.7.8.5
   CDP-1,2-dihexadec-9-enoylglycerol + Glycerol 3-phosphate → CMP + proton + Phosphatidylglycerophosphate (dihexadec-9-enoyl, n-C16:1)  (cytosol)
   Genes: SKW_RS16325 or SKW_RS07300
   MetaNetX MNXR69697

50. glycerol-3-phosphate acyltransferase (C18:0) (G3PAT180), EC 2.3.1.15
   Glycerol 3-phosphate + Octadecanoyl-ACP (n-C18:0ACP) → 1-octadecanoyl-sn-glycerol 3-phosphate + acyl carrier protein  (cytosol)
   Genes: SKW_RS14725 and SKW_RS04000
   MetaNetX MNXR82926

51. 1-octadecanoyl-sn-glycerol 3-phosphate O-acyltransferase (n-C18:0) (AGPAT180), EC 2.3.1.51
   1-octadecanoyl-sn-glycerol 3-phosphate + Octadecanoyl-ACP (n-C18:0ACP) → acyl carrier protein + 1,2-dioctadecanoyl-sn-glycerol 3-phosphate  (cytosol)
   Genes: SKW_RS08060
   MetaNetX MNXR81586

52. glycerol-3-phosphate acyltransferase (C18:1) (G3PAT181), EC 2.3.1.15
   Glycerol 3-phosphate + cis-octadec-11-enoyl-[acyl-carrier protein] (n-C18:1) → 1-octadec-11-enoyl-sn-glycerol 3-phosphate + acyl carrier protein  (cytosol)
   Genes: SKW_RS14725 and SKW_RS04000
   MetaNetX MNXR82928

53. 1-octadec-7-enoyl-sn-glycerol 3-phosphate O-acyltransferase (n-C18:1) (AGPAT181), EC 2.3.1.51
   1-octadec-11-enoyl-sn-glycerol 3-phosphate + cis-octadec-11-enoyl-[acyl-carrier protein] (n-C18:1) → acyl carrier protein + 1,2-dioctadec-11-enoyl-sn-glycerol 3-phosphate  (cytosol)
   Genes: SKW_RS08060
   MetaNetX MNXR81588

54. CDP-diacylglycerol synthetase (n-C18:1) (DASYN181), EC 2.7.7.41
   CTP + proton + 1,2-dioctadec-11-enoyl-sn-glycerol 3-phosphate → CDP-1,2-dioctadec-11-enoylglycerol + Diphosphate  (cytosol)
   Genes: SKW_RS11920
   MetaNetX MNXR68654

55. Phosphatidylglycerol synthase (n-C18:1) (PGSA181), EC 2.7.8.5
   CDP-1,2-dioctadec-11-enoylglycerol + Glycerol 3-phosphate → CMP + proton + Phosphatidylglycerophosphate (dioctadec-11-enoyl, n-C18:1)  (cytosol)
   Genes: SKW_RS16325 or SKW_RS07300
   MetaNetX MNXR69699

56. anteisopentadecanoyl-glycerol-3-phosphate O-acyltransferase (G3PATAI15), EC 2.3.1.15
   fa4coa,Anteiso-C15:0 CoA Anteisopentadecanoyl-CoA + Glycerol 3-phosphate + proton → 1-anteisopentadecanoyl-sn-glycerol 3-phosphate (12-methyl-tetradecanoyl, anteiso-C15) + Coenzyme A  (cytosol)
   Genes: SKW_RS04000 and SKW_RS14725
   MetaNetX MNXR28666

57. anteisopentadecanoyl-1-acylglycerol-3-phosphate O-acyltransferase (ACOAAGPATAI15), EC 2.3.1.51
   1-anteisopentadecanoyl-sn-glycerol 3-phosphate (12-methyl-tetradecanoyl, anteiso-C15) + fa4coa,Anteiso-C15:0 CoA Anteisopentadecanoyl-CoA → Coenzyme A + proton + 1,2-dianteisopentadecanoyl-sn-glycerol 3-phosphate (12-methyl-tetradecanoyl, anteiso-C15)  (cytosol)
   Genes: SKW_RS08060
   MetaNetX MNXR28675

58. anteisopentadecanoyl-phosphatidate cytidylyltransferase (DASYNAI15), EC 2.7.7.41
   CTP + proton + 1,2-dianteisopentadecanoyl-sn-glycerol 3-phosphate (12-methyl-tetradecanoyl, anteiso-C15) → CDP-1,2-dianteisopentadecanoylglycerol (12-methyl-tetradecanoyl, anteiso-C15) + Diphosphate  (cytosol)
   Genes: SKW_RS11920
   MetaNetX MNXR80505

59. anteisopentadecanoyl-CDPdiacylglycerolsn-glycerol-3-phosphate 3-phosphatidyltransferase (PGSAAI15), EC 2.7.8.5
   CDP-1,2-dianteisopentadecanoylglycerol (12-methyl-tetradecanoyl, anteiso-C15) + Glycerol 3-phosphate → CMP + proton + Phosphatidylglycerophosphate (12-methyl-tetradecanoyl, anteiso-C15)  (cytosol)
   Genes: SKW_RS07300 or SKW_RS16325
   MetaNetX MNXR28720

60. anteisoheptadecanoyl-glycerol-3-phosphate O-acyltransferase (G3PATAI17), EC 2.3.1.15
   fa12coa,Anteiso-C17:0 CoA Anteisoheptadecanoyl-CoA + Glycerol 3-phosphate → 1-anteisoheptadecanoyl-sn-glycerol 3-phosphate (14-methyl-hexadecanoyl, anteiso-C17) + Coenzyme A  (cytosol)
   Genes: SKW_RS04000 and SKW_RS14725
   MetaNetX MNXR28663

61. anteisoheptadecanoyl-1-acylglycerol-3-phosphate O-acyltransferase (ACOAAGPATAI17), EC 2.3.1.51
   1-anteisoheptadecanoyl-sn-glycerol 3-phosphate (14-methyl-hexadecanoyl, anteiso-C17) + fa12coa,Anteiso-C17:0 CoA Anteisoheptadecanoyl-CoA → Coenzyme A + 1,2-dianteisoheptadecanoyl-sn-glycerol 3-phosphate (14-methyl-hexadecanoyl, anteiso-C17)  (cytosol)
   Genes: SKW_RS08060
   MetaNetX MNXR28671

62. anteisoheptadecanoyl-phosphatidate cytidylyltransferase (DASYNAI17), EC 2.7.7.41
   CTP + proton + 1,2-dianteisoheptadecanoyl-sn-glycerol 3-phosphate (14-methyl-hexadecanoyl, anteiso-C17) → CDP-1,2-dianteisoheptadecanoylglycerol (14-methyl-hexadecanoyl, anteiso-C17) + Diphosphate  (cytosol)
   Genes: SKW_RS11920
   MetaNetX MNXR80502

63. anteisoheptadecanoyl-CDPdiacylglycerolsn-glycerol-3-phosphate 3-phosphatidyltransferase (PGSAAI17), EC 2.7.8.5
   CDP-1,2-dianteisoheptadecanoylglycerol (14-methyl-hexadecanoyl, anteiso-C17) + Glycerol 3-phosphate → CMP + proton + Phosphatidylglycerophosphate (14-methyl-hexadecanoyl, anteiso-C17)  (cytosol)
   Genes: SKW_RS07300 or SKW_RS16325
   MetaNetX MNXR28717

64. anteisoheptadecanoyl-Phosphatidylglycerophosphate phosphohydrolase (PGPPAI17), EC 3.1.3.27
   Water + Phosphatidylglycerophosphate (14-methyl-hexadecanoyl, anteiso-C17) → Phosphatidylglycerol (14-methyl-hexadecanoyl, anteiso-C17) + hydrogenphosphate  (cytosol)
   MetaNetX MNXR28723

65. anteisoheptadecanoyl-CDPdiacylglycerol-serine O-phosphatidyltransferase (PSSAAI17), EC 2.7.8.8
   CDP-1,2-dianteisoheptadecanoylglycerol (14-methyl-hexadecanoyl, anteiso-C17) + L-serine → CMP + proton + Phosphatidylserine (14-methyl-hexadecanoyl, anteiso-C17)  (cytosol)
   MetaNetX MNXR28684

66. anteisoheptadecanoyl-phosphatidylserine decarboxylase (PSDAI17), EC 4.1.1.65
   proton + Phosphatidylserine (14-methyl-hexadecanoyl, anteiso-C17) → Carbon dioxide + Phosphatidylethanolamine (14-methyl-hexadecanoyl, anteiso-C17)  (cytosol)
   MetaNetX MNXR28690

67. anteisoheptadecanoyl-phosphatidic acid phosphatase (PAAI17P), EC 3.1.3.4
   Water + 1,2-dianteisoheptadecanoyl-sn-glycerol 3-phosphate (14-methyl-hexadecanoyl, anteiso-C17) → 1,2-Dianteisoheptadecanoyl-sn-glycerol + hydrogenphosphate  (cytosol)
   MetaNetX MNXR28696

68. anteisoheptadecanoyl-UDP-glucosyltransferase (monoglucosyl) (AIHDUDPMG)
   1,2-Dianteisoheptadecanoyl-sn-glycerol + UDPglucose ⇌ proton + Monoglucosyl-1,2 dianteisoheptadecanoylglycerol + UDP  (cytosol)
   MetaNetX MNXR80529

69. anteisoheptadecanoyl-UDP-glucosyltransferase (diglucosyl) (AIHDUPDG)
   Monoglucosyl-1,2 dianteisoheptadecanoylglycerol + UDPglucose ⇌ Diglucosyl-1,2 dianteisoheptadecanoylglycerol + proton + UDP  (cytosol)
   MetaNetX MNXR80520

70. anteisoheptadecanoyl-Diacylglycerol kinase (IAHDGK), EC 2.7.1.107
   1,2-Dianteisoheptadecanoyl-sn-glycerol + ATP → ADP + proton + 1,2-dianteisoheptadecanoyl-sn-glycerol 3-phosphate (14-methyl-hexadecanoyl, anteiso-C17)  (cytosol)
   Genes: SKW_RS04450
   MetaNetX MNXR28711

71. isotetradecanoyl-glycerol-3-phosphate O-acyltransferase (G3PATI14), EC 2.3.1.15
   Glycerol 3-phosphate + proton + fa1coa,Iso-C14:0 CoA Isotetradecanoyl-CoA → 1-isotetradecanoyl-sn-glycerol 3-phosphate (12-methyl-tridecanoyl, iso-C14) + Coenzyme A  (cytosol)
   Genes: SKW_RS14725 and SKW_RS04000
   MetaNetX MNXR28664

72. isotetradecanoyl-1-acylglycerol-3-phosphate O-acyltransferase (ACOAAGPATI14), EC 2.3.1.51
   1-isotetradecanoyl-sn-glycerol 3-phosphate (12-methyl-tridecanoyl, iso-C14) + fa1coa,Iso-C14:0 CoA Isotetradecanoyl-CoA → Coenzyme A + proton + 1,2-diisotetradecanoyl-sn-glycerol 3-phosphate (12-methyl-tridecanoyl, iso-C14)  (cytosol)
   Genes: SKW_RS08060
   MetaNetX MNXR28673

73. isotetradecanoyl-phosphatidate cytidylyltransferase (DASYNI14), EC 2.7.7.41
   CTP + proton + 1,2-diisotetradecanoyl-sn-glycerol 3-phosphate (12-methyl-tridecanoyl, iso-C14) → CDP-1,2-diisotetradecanoylglycerol (12-methyl-tridecanoyl, iso-C14) + Diphosphate  (cytosol)
   Genes: SKW_RS11920
   MetaNetX MNXR80503

74. isotetradecanoyl-CDPdiacylglycerolsn-glycerol-3-phosphate 3-phosphatidyltransferase (PGSAI14), EC 2.7.8.5
   CDP-1,2-diisotetradecanoylglycerol (12-methyl-tridecanoyl, iso-C14) + Glycerol 3-phosphate → CMP + proton + Phosphatidylglycerophosphate (12-methyltridecanoyl, iso-C14)  (cytosol)
   Genes: SKW_RS07300 or SKW_RS16325
   MetaNetX MNXR28718

75. isopentadecanoyl-glycerol-3-phosphate O-acyltransferase (G3PATI15), EC 2.3.1.15
   Glycerol 3-phosphate + proton + fa3coa,Iso-C15:0 CoA Isopentadecanoyl-CoA → 1-isopentadecanoyl-sn-glycerol 3-phosphate (13-methyl-tetradecanoyl, iso-C15) + Coenzyme A  (cytosol)
   Genes: SKW_RS14725 and SKW_RS04000
   MetaNetX MNXR28665

76. isopentadecanoyl-1-acylglycerol-3-phosphate O-acyltransferase (ACOAAGPATI15), EC 2.3.1.51
   1-isopentadecanoyl-sn-glycerol 3-phosphate (13-methyl-tetradecanoyl, iso-C15) + fa3coa,Iso-C15:0 CoA Isopentadecanoyl-CoA → Coenzyme A + proton + 1,2-diisopentadecanoyl-sn-glycerol 3-phosphate (13-methyl-tetradecanoyl, iso-C15)  (cytosol)
   Genes: SKW_RS08060
   MetaNetX MNXR28674

77. isopentadecanoyl-phosphatidate cytidylyltransferase (DASYNI15), EC 2.7.7.41
   CTP + proton + 1,2-diisopentadecanoyl-sn-glycerol 3-phosphate (13-methyl-tetradecanoyl, iso-C15) → CDP-1,2-diisopentadecanoylglycerol (13-methyl-tetradecanoyl, iso-C15) + Diphosphate  (cytosol)
   Genes: SKW_RS11920
   MetaNetX MNXR80504

78. isopentadecanoyl-CDPdiacylglycerolsn-glycerol-3-phosphate 3-phosphatidyltransferase (PGSAI15), EC 2.7.8.5
   CDP-1,2-diisopentadecanoylglycerol (13-methyl-tetradecanoyl, iso-C15) + Glycerol 3-phosphate → CMP + proton + Phosphatidylglycerophosphate (13-methyltetradecanoyl, iso-C15)  (cytosol)
   Genes: SKW_RS16325 or SKW_RS07300
   MetaNetX MNXR28719

79. isohexadecanoyl-glycerol-3-phosphate O-acyltransferase (G3PATI16), EC 2.3.1.15
   Glycerol 3-phosphate + proton + fa6coa,Iso-C16:0 CoA Isohexadecanoyl-CoA → 1-isohexadecanoyl-sn-glycerol 3-phosphate (14-methyl-pentadecanoyl, iso-C16) + Coenzyme A  (cytosol)
   Genes: SKW_RS14725 and SKW_RS04000
   MetaNetX MNXR28667

80. isohexadecanoyl-1-acylglycerol-3-phosphate O-acyltransferase (ACOAAGPATI16), EC 2.3.1.51
   1-isohexadecanoyl-sn-glycerol 3-phosphate (14-methyl-pentadecanoyl, iso-C16) + fa6coa,Iso-C16:0 CoA Isohexadecanoyl-CoA → Coenzyme A + proton + 1,2-diisohexadecanoyl-sn-glycerol 3-phosphate (14-methyl-pentadecanoyl, iso-C16)  (cytosol)
   Genes: SKW_RS08060
   MetaNetX MNXR28676

81. isohexadecanoyl-phosphatidate cytidylyltransferase (DASYNI16), EC 2.7.7.41
   CTP + proton + 1,2-diisohexadecanoyl-sn-glycerol 3-phosphate (14-methyl-pentadecanoyl, iso-C16) → CDP-1,2-diisohexadecanoylglycerol (14-methyl-pentadecanoyl, iso-C16) + Diphosphate  (cytosol)
   Genes: SKW_RS11920
   MetaNetX MNXR80506

82. isohexadecanoyl-CDPdiacylglycerolsn-glycerol-3-phosphate 3-phosphatidyltransferase (PGSAI16), EC 2.7.8.5
   CDP-1,2-diisohexadecanoylglycerol (14-methyl-pentadecanoyl, iso-C16) + Glycerol 3-phosphate → CMP + proton + Phosphatidylglycerophosphate (14-methylpentadecanoyl, iso-C16)  (cytosol)
   Genes: SKW_RS16325 or SKW_RS07300
   MetaNetX MNXR28721

83. isoheptadecanoyl-glycerol-3-phosphate O-acyltransferase (G3PATI17), EC 2.3.1.15
   Glycerol 3-phosphate + fa11coa, Iso-C17:0 CoA Isoheptadecanoyl-CoA → 1-isoheptadecanoyl-sn-glycerol 3-phosphate (15-methyl-hexadecanoyl, iso-C17) + Coenzyme A  (cytosol)
   Genes: SKW_RS04000 and SKW_RS14725
   MetaNetX MNXR28662

84. isoheptadecanoyl-1-acylglycerol-3-phosphate O-acyltransferase (ACOAAGPATI17), EC 2.3.1.51
   1-isoheptadecanoyl-sn-glycerol 3-phosphate (15-methyl-hexadecanoyl, iso-C17) + fa11coa, Iso-C17:0 CoA Isoheptadecanoyl-CoA → Coenzyme A + 1,2-diisoheptadecanoyl-sn-glycerol 3-phosphate (15-methyl-hexadecanoyl, iso-C17)  (cytosol)
   Genes: SKW_RS08060
   MetaNetX MNXR28672

85. isoheptadecanoyl-phosphatidate cytidylyltransferase (DASYNI17), EC 2.7.7.41
   CTP + proton + 1,2-diisoheptadecanoyl-sn-glycerol 3-phosphate (15-methyl-hexadecanoyl, iso-C17) → CDP-1,2-diisoheptadecanoylglycerol (15-methyl-hexadecanoyl, iso-C17) + Diphosphate  (cytosol)
   Genes: SKW_RS11920
   MetaNetX MNXR80501

86. isoheptadecanoyl-CDPdiacylglycerolsn-glycerol-3-phosphate 3-phosphatidyltransferase (PGSAI17), EC 2.7.8.5
   CDP-1,2-diisoheptadecanoylglycerol (15-methyl-hexadecanoyl, iso-C17) + Glycerol 3-phosphate → CMP + proton + Phosphatidylglycerophosphate (15-methyl-hexadecanoyl, iso-C17)  (cytosol)
   Genes: SKW_RS07300 or SKW_RS16325
   MetaNetX MNXR28716

87. isoheptadecanoyl-Phosphatidylglycerophosphate phosphohydrolase (PGPPI17), EC 3.1.3.27
   Water + Phosphatidylglycerophosphate (15-methyl-hexadecanoyl, iso-C17) → Phosphatidylglycerol (15-methyl-hexadecanoyl, iso-C17) + hydrogenphosphate  (cytosol)
   MetaNetX MNXR28722

88. isoheptadecanoyl-CDPdiacylglycerol-serine O-phosphatidyltransferase (PSSAI17), EC 2.7.8.8
   CDP-1,2-diisoheptadecanoylglycerol (15-methyl-hexadecanoyl, iso-C17) + L-serine → CMP + proton + Phosphatidylserine (15-methyl-hexadecanoyl, iso-C17)  (cytosol)
   MetaNetX MNXR28683

89. isoheptadecanoyl-phosphatidylserine decarboxylase (PSDI17), EC 4.1.1.65
   proton + Phosphatidylserine (15-methyl-hexadecanoyl, iso-C17) → Carbon dioxide + Phosphatidylethanolamine (15-methyl-hexadecanoyl, iso-C17)  (cytosol)
   MetaNetX MNXR28689

90. isoheptadecanoyl-phosphatidic acid phosphatase (PAI17P), EC 3.1.3.4
   Water + 1,2-diisoheptadecanoyl-sn-glycerol 3-phosphate (15-methyl-hexadecanoyl, iso-C17) → 1,2-Diisoheptadecanoyl-sn-glycerol + hydrogenphosphate  (cytosol)
   MetaNetX MNXR28695

91. isoheptadecanoyl-Diacylglycerol kinase (IHDGK), EC 2.7.1.107
   1,2-Diisoheptadecanoyl-sn-glycerol + ATP → ADP + proton + 1,2-diisoheptadecanoyl-sn-glycerol 3-phosphate (15-methyl-hexadecanoyl, iso-C17)  (cytosol)
   Genes: SKW_RS04450
   MetaNetX MNXR28710

92. glycerol-3-phosphate cytidylyltransferase (G3PCT), EC 2.7.7.39
   CTP + Glycerol 3-phosphate + proton → CDPglycerol + Diphosphate  (cytosol)
   Genes: SKW_RS10755
   MetaNetX MNXR99874

93. Glycerol-3-Phosphate Dehydrogenase (NAD) (G3PD1), EC 1.1.1.94
   Glycerol 3-phosphate + Nicotinamide adenine dinucleotide ⇌ Dihydroxyacetone phosphate + proton + Nicotinamide adenine dinucleotide - reduced  (cytosol)
   Genes: SKW_RS04595 or SKW_RS09070
   MetaNetX MNXR2438

94. glycerol-3-phosphate dehydrogenase (NADP) (G3PD2), EC 1.1.1.94
   Glycerol 3-phosphate + Nicotinamide adenine dinucleotide phosphate → Dihydroxyacetone phosphate + proton + Nicotinamide adenine dinucleotide phosphate - reduced  (cytosol)
   Genes: SKW_RS09070 or SKW_RS04595
   Rhea 11099; KEGG R00844; MetaNetX MNXR99877

95. glycerol 3 phosphate oxidase (G3PO), EC 1.1.3.21
   Glycerol 3-phosphate + O2 → Dihydroxyacetone phosphate + Hydrogen peroxide  (cytosol)
   Genes: SKW_RS16310
   MetaNetX MNXR14674

96. Phosphatidylserine syntase (n-C18:0) (PSSA180), EC 2.7.8.8
   CDP-1,2-dioctadecanoylglycerol + L-serine → CMP + proton + phosphatidylserine (dioctadecanoyl, n-C18:0)  (cytosol)
   MetaNetX MNXR69817

97. Phosphatidylserine decarboxylase (n-C18:0) (PSD180), EC 4.1.1.65
   proton + phosphatidylserine (dioctadecanoyl, n-C18:0) → Carbon dioxide + phosphatidylethanolamine (dioctadecanoyl, n-C18:0)  (cytosol)
   MetaNetX MNXR69806

98. apolipoprotein N acyl transferase (APAT), EC 2.3.1.-
   Acetyl-CoA + Water + 2,3,4,5-Tetrahydrodipicolinate ⇌ N Acetyl L 2 amino 6 oxopimelate + Coenzyme A  (cytosol)
   Genes: 1157469.3.2408.peg
   MetaNetX MNXR7835

99. diacylglycerol kinase (n-C12:0) (DAGK120), EC 2.7.1.107
   1,2-Diacyl-sn-glycerol (didodecanoyl, n-C12:0) + ATP → ADP + proton + 1,2-didodecanoyl-sn-glycerol 3-phosphate  (cytosol)
   Genes: SKW_RS04450
   MetaNetX MNXR94179

100. diacylglycerol kinase (n-C14:0) (DAGK140), EC 2.7.1.107
   1,2-Diacyl-sn-glycerol (ditetradecanoyl, n-C14:0) + ATP → ADP + proton + 1,2-ditetradecanoyl-sn-glycerol 3-phosphate  (cytosol)
   Genes: SKW_RS04450
   MetaNetX MNXR94180

101. diacylglycerol kinase (n-C14:1) (DAGK141), EC 2.7.1.107
   1,2-Diacyl-sn-glycerol (ditetradec-7-enoyl, n-C14:1) + ATP → ADP + proton + 1,2-ditetradec-7-enoyl-sn-glycerol 3-phosphate  (cytosol)
   Genes: SKW_RS04450
   MetaNetX MNXR94181

102. diacylglycerol kinase (n-C16:0) (DAGK160), EC 2.7.1.107
   1,2-Diacyl-sn-glycerol (dihexadecanoyl, n-C16:0) + ATP → ADP + proton + 1,2-dihexadecanoyl-sn-glycerol 3-phosphate  (cytosol)
   Genes: SKW_RS04450
   MetaNetX MNXR82117

103. diacylglycerol kinase (n-C16:1) (DAGK161), EC 2.7.1.107
   1,2-Diacyl-sn-glycerol (dihexadec-9-enoyl, n-C16:1) + ATP → ADP + proton + 1,2-dihexadec-9-enoyl-sn-glycerol 3-phosphate  (cytosol)
   Genes: SKW_RS04450
   MetaNetX MNXR94182

104. diacylglycerol kinase (n-C18:0) (DAGK180), EC 2.7.1.107
   1,2-Diacyl-sn-glycerol (dioctadecanoyl, n-C18:0) + ATP → ADP + proton + 1,2-dioctadecanoyl-sn-glycerol 3-phosphate  (cytosol)
   Genes: SKW_RS04450
   MetaNetX MNXR94183

105. diacylglycerol kinase (n-C18:1) (DAGK181), EC 2.7.1.107
   1,2-Diacyl-sn-glycerol (dioctadec-11-enoyl, n-C18:1) + ATP → ADP + proton + 1,2-dioctadec-11-enoyl-sn-glycerol 3-phosphate  (cytosol)
   Genes: SKW_RS04450
   MetaNetX MNXR94184

106. Glycerophosphodiester Phosphodiesterase (Glycerophosphocholine) (GPDDA1), EC 3.1.4.2, 3.1.4.46
   sn-Glycero-3-phosphocholine + Water → Choline + Glycerol 3-phosphate + proton  (cytosol)
   Genes: SKW_RS10080 or SKW_RS11690
   Rhea 16064; KEGG R01030; MetaNetX MNXR100410

107. Glycerophosphodiester phosphodiesterase (Glycerophosphoethanolamine) (GPDDA2), EC 3.1.4.46
   sn-Glycero-3-phosphoethanolamine + Water → Ethanolamine + Glycerol 3-phosphate + proton  (cytosol)
   Genes: SKW_RS11690 or SKW_RS10080
   MetaNetX MNXR2803

108. Glycerophosphodiester phosphodiesterase (Glycerophosphoglycerol) (GPDDA4), EC 3.1.4.46
   Glycerophosphoglycerol + Water → Glycerol 3-phosphate + Glycerol + proton  (cytosol)
   Genes: SKW_RS11690 or SKW_RS10080
   MetaNetX MNXR69183

109. anteisopentadecanoyl-Diacylglycerol kinase (IAPDGK), EC 2.7.1.107
   1,2-Dianteisopentadecanoyl-sn-glycerol + ATP → ADP + proton + 1,2-dianteisopentadecanoyl-sn-glycerol 3-phosphate (12-methyl-tetradecanoyl, anteiso-C15)  (cytosol)
   Genes: SKW_RS04450
   MetaNetX MNXR28714

110. isohexadecanoyl-Diacylglycerol kinase (IHXDGK), EC 2.7.1.107
   1,2-Diisohexadecanoyl-sn-glycerol + ATP → ADP + proton + 1,2-diisohexadecanoyl-sn-glycerol 3-phosphate (14-methyl-pentadecanoyl, iso-C16)  (cytosol)
   Genes: SKW_RS04450
   MetaNetX MNXR28715

111. isopentadecanoyl-Diacylglycerol kinase (IPDGK), EC 2.7.1.107
   1,2-Diisopentadecanoyl-sn-glycerol + ATP → ADP + proton + 1,2-diisopentadecanoyl-sn-glycerol 3-phosphate (13-methyl-tetradecanoyl, iso-C15)  (cytosol)
   Genes: SKW_RS04450
   MetaNetX MNXR28713

112. isotetradecanoyl-Diacylglycerol kinase (ITDGK), EC 2.7.1.107
   1,2-Diisotetradecanoyl-sn-glycerol + ATP → ADP + proton + 1,2-diisotetradecanoyl-sn-glycerol 3-phosphate (12-methyl-tridecanoyl, iso-C14)  (cytosol)
   Genes: SKW_RS04450
   MetaNetX MNXR28712

Genes: SKW_RS10965, SKW_RS16125, SKW_RS08060, 1157469.3.2408.peg, SKW_RS15070, SKW_RS04670, SKW_RS04450, SKW_RS11920, SKW_RS04000, SKW_RS14725, SKW_RS10755, SKW_RS04595, SKW_RS09070, SKW_RS16310, SKW_RS12970, SKW_RS08920, SKW_RS16305, SKW_RS10080, SKW_RS11690, SKW_RS07300, SKW_RS16325